# Biosynthesis of secondary metabolites - Rhizobium leguminosarum bv. trifolii WSM1325 (part 1 of 3)
KEGG pathway rlg01110
Organism: Rhizobium leguminosarum bv. trifolii WSM1325 (Prokaryotes > Bacteria > Alphaproteobacteria > Rhizobium)
Projected from a reference pathway through KEGG orthologs, so not all of it need apply to this organism.
Class: Pathway map

Valine/isoleucine biosynthesis, pyruvate => valine / 2-oxobutanoate => isoleucine (module M00019, complete in this genome)
(1) Pyruvate <=> (S)-2-Acetolactate. (S)-2-Acetolactate + CO2 <=> 2 Pyruvate (R00226, EC 2.2.1.6). Catalysed by acetolactate synthase I/II/III large subunit: Rleg_1961, Rleg_2791, Rleg_2885, Rleg_5394; acetolactate synthase I/III small subunit: Rleg_2790.
(2) (S)-2-Acetolactate <=> 3-Hydroxy-3-methyl-2-oxobutanoic acid (R05071, EC 1.1.1.86). Catalysed by ketol-acid reductoisomerase: Rleg_2749.
(3) 3-Hydroxy-3-methyl-2-oxobutanoic acid <=> (R)-2,3-Dihydroxy-3-methylbutanoate. (R)-2,3-Dihydroxy-3-methylbutanoate + NADP+ <=> 3-Hydroxy-3-methyl-2-oxobutanoic acid + NADPH + H+ (R04440, EC 1.1.1.86). Catalysed by ketol-acid reductoisomerase: Rleg_2749.
* Alternative to steps 2-3: (S)-2-Acetolactate => (R)-2,3-Dihydroxy-3-methylbutanoate. (R)-2,3-Dihydroxy-3-methylbutanoate + NADP+ <=> (S)-2-Acetolactate + NADPH + H+ (R04439, EC 1.1.1.86). Catalysed by ketol-acid reductoisomerase: Rleg_2749.
(4) (R)-2,3-Dihydroxy-3-methylbutanoate <=> 3-Methyl-2-oxobutanoic acid. (R)-2,3-Dihydroxy-3-methylbutanoate <=> 3-Methyl-2-oxobutanoic acid + H2O (R04441, EC 4.2.1.9). Catalysed by dihydroxy-acid dehydratase: Rleg_1459.
(5) 3-Methyl-2-oxobutanoic acid <=> L-Valine. L-Valine + 2-Oxoglutarate <=> 3-Methyl-2-oxobutanoic acid + L-Glutamate (R01214, EC 2.6.1.42). Catalysed by branched-chain amino acid aminotransferase: Rleg_0951, Rleg_2742.
(6) New starting compound: 2-Oxobutanoate <=> (S)-2-Aceto-2-hydroxybutanoate. Pyruvate + 2-Oxobutanoate <=> (S)-2-Aceto-2-hydroxybutanoate + CO2 (R08648, EC 2.2.1.6). Catalysed by acetolactate synthase I/II/III large subunit: Rleg_1961, Rleg_2791, Rleg_2885, Rleg_5394; acetolactate synthase I/III small subunit: Rleg_2790.
(7) (S)-2-Aceto-2-hydroxybutanoate <=> (R)-3-Hydroxy-3-methyl-2-oxopentanoate (R05069, EC 1.1.1.86). Catalysed by ketol-acid reductoisomerase: Rleg_2749.
(8) (R)-3-Hydroxy-3-methyl-2-oxopentanoate <=> (R)-2,3-Dihydroxy-3-methylpentanoate. (R)-2,3-Dihydroxy-3-methylpentanoate + NADP+ <=> (R)-3-Hydroxy-3-methyl-2-oxopentanoate + NADPH + H+ (R05068, EC 1.1.1.86). Catalysed by ketol-acid reductoisomerase: Rleg_2749.
(9) (R)-2,3-Dihydroxy-3-methylpentanoate <=> (S)-3-Methyl-2-oxopentanoic acid. (R)-2,3-Dihydroxy-3-methylpentanoate <=> (S)-3-Methyl-2-oxopentanoic acid + H2O (R05070, EC 4.2.1.9). Catalysed by dihydroxy-acid dehydratase: Rleg_1459.
(10) (S)-3-Methyl-2-oxopentanoic acid <=> L-Isoleucine. L-Isoleucine + 2-Oxoglutarate <=> (S)-3-Methyl-2-oxopentanoic acid + L-Glutamate (R02199, EC 2.6.1.42). Catalysed by branched-chain amino acid aminotransferase: Rleg_0951, Rleg_2742.

Histidine biosynthesis, PRPP => histidine (module M00026, complete in this genome)
(1) 5-Phospho-alpha-D-ribose 1-diphosphate <=> 1-(5-Phospho-D-ribosyl)-ATP. 1-(5-Phospho-D-ribosyl)-ATP + Diphosphate <=> ATP + 5-Phospho-alpha-D-ribose 1-diphosphate (R01071, EC 2.4.2.17). Catalysed by ATP phosphoribosyltransferase: Rleg_0511; ATP phosphoribosyltransferase regulatory subunit: Rleg_0510.
(2) 1-(5-Phospho-D-ribosyl)-ATP <=> Phosphoribosyl-AMP. 1-(5-Phospho-D-ribosyl)-ATP + H2O <=> Phosphoribosyl-AMP + Diphosphate (R04035, EC 3.6.1.31). Catalysed by phosphoribosyl-ATP pyrophosphohydrolase: Rleg_4301.
(3) Phosphoribosyl-AMP <=> 5-(5-Phospho-D-ribosylaminoformimino)-1-(5-phosphoribosyl)-imidazole-4-carboxamide. Phosphoribosyl-AMP + H2O <=> 5-(5-Phospho-D-ribosylaminoformimino)-1-(5-phosphoribosyl)-imidazole-4-carboxamide (R04037, EC 3.5.4.19). Catalysed by phosphoribosyl-AMP cyclohydrolase: Rleg_2050.
(4) 5-(5-Phospho-D-ribosylaminoformimino)-1-(5-phosphoribosyl)-imidazole-4-carboxamide <=> N-(5'-Phospho-D-1'-ribulosylformimino)-5-amino-1-(5''-phospho-D-ribosyl)-4-imidazolecarboxamide (R04640, EC 5.3.1.16). Catalysed by phosphoribosylformimino-5-aminoimidazole carboxamide ribotide isomerase: Rleg_4303.
(5) N-(5'-Phospho-D-1'-ribulosylformimino)-5-amino-1-(5''-phospho-D-ribosyl)-4-imidazolecarboxamide <=> D-erythro-1-(Imidazol-4-yl)glycerol 3-phosphate. N-(5'-Phospho-D-1'-ribulosylformimino)-5-amino-1-(5''-phospho-D-ribosyl)-4-imidazolecarboxamide + L-Glutamine <=> D-erythro-1-(Imidazol-4-yl)glycerol 3-phosphate + 1-(5'-Phosphoribosyl)-5-amino-4-imidazolecarboxamide + L-Glutamate (R04558, EC 4.3.2.10). Catalysed by imidazole glycerol-phosphate synthase subunit HisF: Rleg_4302; imidazole glycerol-phosphate synthase subunit HisH: Rleg_4306.
(6) D-erythro-1-(Imidazol-4-yl)glycerol 3-phosphate <=> 3-(Imidazol-4-yl)-2-oxopropyl phosphate. D-erythro-1-(Imidazol-4-yl)glycerol 3-phosphate <=> 3-(Imidazol-4-yl)-2-oxopropyl phosphate + H2O (R03457, EC 4.2.1.19). Catalysed by imidazoleglycerol-phosphate dehydratase: Rleg_4308.
(7) 3-(Imidazol-4-yl)-2-oxopropyl phosphate <=> L-Histidinol phosphate. L-Histidinol phosphate + 2-Oxoglutarate <=> 3-(Imidazol-4-yl)-2-oxopropyl phosphate + L-Glutamate (R03243, EC 2.6.1.9). Catalysed by histidinol-phosphate aminotransferase: Rleg_1120, Rleg_3873, Rleg_4158.
(8) L-Histidinol phosphate <=> L-Histidinol. L-Histidinol phosphate + H2O <=> L-Histidinol + Orthophosphate (R03013, EC 3.1.3.15). Catalysed by histidinol-phosphatase: Rleg_3622.
(9) L-Histidinol <=> L-Histidinal. L-Histidinol + NAD+ <=> L-Histidinal + NADH + H+ (R03012, EC 1.1.1.23). Catalysed by histidinol dehydrogenase: Rleg_0267.
(10) L-Histidinal <=> L-Histidine. L-Histidinal + H2O + NAD+ <=> L-Histidine + NADH + H+ (R01163, EC 1.1.1.23). Catalysed by histidinol dehydrogenase: Rleg_0267.

Shikimate pathway, phosphoenolpyruvate + erythrose-4P => chorismate (module M00022, complete in this genome)
(1) Phosphoenolpyruvate + D-Erythrose 4-phosphate <=> 2-Dehydro-3-deoxy-D-arabino-heptonate 7-phosphate. Phosphoenolpyruvate + D-Erythrose 4-phosphate + H2O <=> 2-Dehydro-3-deoxy-D-arabino-heptonate 7-phosphate + Orthophosphate (R01826, EC 2.5.1.54). Catalysed by 3-deoxy-7-phosphoheptulonate synthase: Rleg_2219, Rleg_2226.
(2) 2-Dehydro-3-deoxy-D-arabino-heptonate 7-phosphate <=> 3-Dehydroquinate. 2-Dehydro-3-deoxy-D-arabino-heptonate 7-phosphate <=> 3-Dehydroquinate + Orthophosphate (R03083, EC 4.2.3.4). Catalysed by 3-dehydroquinate synthase: Rleg_3888.
(3) 3-Dehydroquinate <=> 3-Dehydroshikimate. 3-Dehydroquinate <=> 3-Dehydroshikimate + H2O (R03084, EC 4.2.1.10). Catalysed by 3-dehydroquinate dehydratase II: Rleg_1732, Rleg_7090.
(4) 3-Dehydroshikimate <=> Shikimate. Shikimate + NADP+ <=> 3-Dehydroshikimate + NADPH + H+ (R02413, EC 1.1.1.25). Catalysed by shikimate dehydrogenase: Rleg_4263.
(5) Shikimate <=> Shikimate 3-phosphate. ATP + Shikimate <=> ADP + Shikimate 3-phosphate (R02412, EC 2.7.1.71). Catalysed by shikimate kinase: Rleg_3889.
(6) Shikimate 3-phosphate <=> 5-O-(1-Carboxyvinyl)-3-phosphoshikimate. Phosphoenolpyruvate + Shikimate 3-phosphate <=> Orthophosphate + 5-O-(1-Carboxyvinyl)-3-phosphoshikimate (R03460, EC 2.5.1.19). Catalysed by 3-phosphoshikimate 1-carboxyvinyltransferase: Rleg_0576, Rleg_4362.
(7) 5-O-(1-Carboxyvinyl)-3-phosphoshikimate <=> Chorismate. 5-O-(1-Carboxyvinyl)-3-phosphoshikimate <=> Chorismate + Orthophosphate (R01714, EC 4.2.3.5). Catalysed by chorismate synthase: Rleg_0627.

Tryptophan biosynthesis, chorismate => tryptophan (module M00023, complete in this genome)
(1) Chorismate <=> Anthranilate. Chorismate + Ammonia <=> Anthranilate + Pyruvate + H2O (R00985, EC 4.1.3.27). Catalysed by anthranilate synthase: Rleg_3078. Alternatively: Chorismate + L-Glutamine <=> Anthranilate + Pyruvate + L-Glutamate (R00986, EC 4.1.3.27). Catalysed by anthranilate synthase: Rleg_3078.
(2) Anthranilate <=> N-(5-Phospho-D-ribosyl)anthranilate. N-(5-Phospho-D-ribosyl)anthranilate + Diphosphate <=> Anthranilate + 5-Phospho-alpha-D-ribose 1-diphosphate (R01073, EC 2.4.2.18). Catalysed by anthranilate phosphoribosyltransferase: Rleg_2016.
(3) N-(5-Phospho-D-ribosyl)anthranilate <=> 1-(2-Carboxyphenylamino)-1-deoxy-D-ribulose 5-phosphate (R03509, EC 5.3.1.24). Catalysed by phosphoribosylanthranilate isomerase: Rleg_4280.
(4) 1-(2-Carboxyphenylamino)-1-deoxy-D-ribulose 5-phosphate <=> Indoleglycerol phosphate. 1-(2-Carboxyphenylamino)-1-deoxy-D-ribulose 5-phosphate <=> Indoleglycerol phosphate + CO2 + H2O (R03508, EC 4.1.1.48). Catalysed by indole-3-glycerol phosphate synthase: Rleg_2017.
(5) Indoleglycerol phosphate <=> L-Tryptophan. L-Serine + Indoleglycerol phosphate <=> L-Tryptophan + D-Glyceraldehyde 3-phosphate + H2O (R02722, EC 4.2.1.20). Catalysed by tryptophan synthase alpha chain: Rleg_4282; tryptophan synthase beta chain: Rleg_4281.

Glyoxylate cycle (module M00012, complete in this genome)
(1) Acetyl-CoA + Oxaloacetate <=> Citrate. Citrate + CoA <=> Acetyl-CoA + H2O + Oxaloacetate (R00351, EC 2.3.3.1). Catalysed by citrate synthase: Rleg_1789, Rleg_2026, Rleg_2027.
(2) Citrate <=> cis-Aconitate. Citrate <=> cis-Aconitate + H2O (R01325, EC 4.2.1.3). Catalysed by aconitate hydratase: Rleg_4061.
(3) cis-Aconitate <=> Isocitrate. Isocitrate <=> cis-Aconitate + H2O (R01900, EC 4.2.1.3). Catalysed by aconitate hydratase: Rleg_4061.
(4) Isocitrate <=> Glyoxylate. Isocitrate <=> Succinate + Glyoxylate (R00479, EC 4.1.3.1). Catalysed by isocitrate/methylisocitrate lyase: Rleg_0405.
(5) Acetyl-CoA + Glyoxylate <=> (S)-Malate. (S)-Malate + CoA <=> Acetyl-CoA + H2O + Glyoxylate (R00472, EC 2.3.3.9). Catalysed by malate synthase: Rleg_4314.
(6) (S)-Malate <=> Oxaloacetate. (S)-Malate + NAD+ <=> Oxaloacetate + NADH + H+ (R00342, EC 1.1.1.37). Catalysed by malate dehydrogenase: Rleg_3974.

Threonine biosynthesis, aspartate => homoserine => threonine (module M00018, complete in this genome)
(1) L-Aspartate <=> 4-Phospho-L-aspartate. ATP + L-Aspartate <=> ADP + 4-Phospho-L-aspartate (R00480, EC 2.7.2.4). Catalysed by aspartate kinase: Rleg_3818.
(2) 4-Phospho-L-aspartate <=> L-Aspartate 4-semialdehyde. L-Aspartate 4-semialdehyde + Orthophosphate + NADP+ <=> 4-Phospho-L-aspartate + NADPH + H+ (R02291, EC 1.2.1.11). Catalysed by aspartate-semialdehyde dehydrogenase: Rleg_4232.
(3) L-Aspartate 4-semialdehyde <=> L-Homoserine. L-Homoserine + NAD+ <=> L-Aspartate 4-semialdehyde + NADH + H+ (R01773, EC 1.1.1.3). Catalysed by homoserine dehydrogenase: Rleg_1739. Alternatively: L-Homoserine + NADP+ <=> L-Aspartate 4-semialdehyde + NADPH + H+ (R01775, EC 1.1.1.3). Catalysed by homoserine dehydrogenase: Rleg_1739.
(4) L-Homoserine <=> O-Phospho-L-homoserine. ATP + L-Homoserine <=> ADP + O-Phospho-L-homoserine (R01771, EC 2.7.1.39). Catalysed by homoserine kinase type II: Rleg_0652.
(5) O-Phospho-L-homoserine <=> L-Threonine. O-Phospho-L-homoserine + H2O <=> L-Threonine + Orthophosphate (R01466, EC 4.2.3.1). Catalysed by threonine synthase: Rleg_0692.

Trehalose biosynthesis, D-glucose-1P => trehalose (module M00565, complete in this genome)
(1) D-Glucose 1-phosphate <=> ADP-glucose. ATP + D-Glucose 1-phosphate <=> Diphosphate + ADP-glucose (R00948, EC 2.7.7.27). Catalysed by glucose-1-phosphate adenylyltransferase: Rleg_3651.
(2) ADP-glucose <=> Amylose. ADP-glucose + Amylose <=> ADP + Amylose (R02421, EC 2.4.1.21). Catalysed by starch synthase: Rleg_3652.
(3) Amylose <=> Starch (R02110, EC 2.4.1.18). Catalysed by 1,4-alpha-glucan branching enzyme: Rleg_3650, Rleg_5099.
(4) Starch <=> Maltodextrin. Starch + n H2O <=> (n+1) Maltodextrin (R11261, EC 3.2.1.68). Catalysed by isoamylase: Rleg_6785.
(5) Maltodextrin <=> 1-alpha-D-[(1->4)-alpha-D-Glucosyl](n-1)-alpha-D-glucopyranoside (R01824, EC 5.4.99.15). Catalysed by (1->4)-alpha-D-glucan 1-alpha-D-glucosylmutase: Rleg_7155.
(6) 1-alpha-D-[(1->4)-alpha-D-Glucosyl](n-1)-alpha-D-glucopyranoside <=> alpha,alpha-Trehalose. 1-alpha-D-[(1->4)-alpha-D-Glucosyl](n-1)-alpha-D-glucopyranoside + H2O <=> alpha,alpha-Trehalose + Maltodextrin (R11256, EC 3.2.1.141). Catalysed by maltooligosyltrehalose trehalohydrolase: Rleg_5112.

Leucine biosynthesis, 2-oxoisovalerate => 2-oxoisocaproate (module M00432, complete in this genome)
(1) 3-Methyl-2-oxobutanoic acid + Acetyl-CoA <=> alpha-Isopropylmalate. alpha-Isopropylmalate + CoA <=> Acetyl-CoA + 3-Methyl-2-oxobutanoic acid + H2O (R01213, EC 2.3.3.13). Catalysed by 2-isopropylmalate synthase: Rleg_1179, Rleg_3070.
(2) alpha-Isopropylmalate <=> (2R,3S)-3-Isopropylmalate. alpha-Isopropylmalate <=> 2-Isopropylmaleate + H2O (R03968, EC 4.2.1.33). Catalysed by 3-isopropylmalate/(R)-2-methylmalate dehydratase large subunit: Rleg_4084; 3-isopropylmalate/(R)-2-methylmalate dehydratase small subunit: Rleg_4222. Then: (2R,3S)-3-Isopropylmalate <=> 2-Isopropylmaleate + H2O (R04001, EC 4.2.1.33). Catalysed by 3-isopropylmalate/(R)-2-methylmalate dehydratase large subunit: Rleg_4084; 3-isopropylmalate/(R)-2-methylmalate dehydratase small subunit: Rleg_4222.
(3) (2R,3S)-3-Isopropylmalate => 4-Methyl-2-oxopentanoate. (2R,3S)-3-Isopropylmalate + NAD+ <=> (2S)-2-Isopropyl-3-oxosuccinate + NADH + H+ (R04426, EC 1.1.1.85). Catalysed by 3-isopropylmalate dehydrogenase: Rleg_4224. Then: 4-Methyl-2-oxopentanoate + CO2 <=> (2S)-2-Isopropyl-3-oxosuccinate (R01652). Non-enzymatic.

dTDP-L-Rha biosynthesis, Glc-1P => dTDP-L-Rha (module M00793, complete in this genome)
(1) D-Glucose 1-phosphate <=> dTDP-glucose. dTTP + D-Glucose 1-phosphate <=> Diphosphate + dTDP-glucose (R02328, EC 2.7.7.24). Catalysed by glucose-1-phosphate thymidylyltransferase: Rleg_0434, Rleg_1270.
(2) dTDP-glucose <=> dTDP-4-oxo-6-deoxy-D-glucose. dTDP-glucose <=> dTDP-4-oxo-6-deoxy-D-glucose + H2O (R06513, EC 4.2.1.46). Catalysed by dTDP-glucose 4,6-dehydratase: Rleg_1272.
(3) dTDP-4-oxo-6-deoxy-D-glucose <=> dTDP-4-dehydro-beta-L-rhamnose (R06514, EC 5.1.3.13). Catalysed by dTDP-4-dehydrorhamnose 3,5-epimerase: Rleg_0437, Rleg_1273, Rleg_4508.
(4) dTDP-4-dehydro-beta-L-rhamnose <=> dTDP-L-rhamnose. dTDP-L-rhamnose + NADP+ <=> dTDP-4-dehydro-beta-L-rhamnose + NADPH + H+ (R02777, EC 1.1.1.133). Catalysed by dTDP-4-dehydrorhamnose reductase: Rleg_0435, Rleg_1271.

Cysteine biosynthesis, serine => cysteine (module M00021, complete in this genome)
(1) L-Serine <=> O-Acetyl-L-serine. L-Serine + Acetyl-CoA <=> O-Acetyl-L-serine + CoA (R00586, EC 2.3.1.30). Catalysed by serine O-acetyltransferase: Rleg_1765, Rleg_3685, Rleg_4370.
(2) O-Acetyl-L-serine + Hydrogen sulfide <=> L-Cysteine. O-Acetyl-L-serine + Hydrogen sulfide <=> L-Cysteine + Acetate (R00897, EC 2.5.1.47). Catalysed by cysteine synthase: Rleg_1617, Rleg_4605.

Riboflavin biosynthesis, plants and bacteria, GTP => riboflavin/FMN/FAD (module M00125, partly present)
(1) GTP <=> 2,5-Diamino-6-(5-phospho-D-ribosylamino)pyrimidin-4(3H)-one. GTP + 4 H2O <=> Formate + 2,5-Diamino-6-(5-phospho-D-ribosylamino)pyrimidin-4(3H)-one + 2 Orthophosphate (R00425, EC 3.5.4.25). Catalysed by 3,4-dihydroxy 2-butanone 4-phosphate synthase / GTP cyclohydrolase II: Rleg_0626.
(2) 2,5-Diamino-6-(5-phospho-D-ribosylamino)pyrimidin-4(3H)-one <=> 5-Amino-6-(5'-phosphoribosylamino)uracil. 2,5-Diamino-6-(5-phospho-D-ribosylamino)pyrimidin-4(3H)-one + H2O <=> 5-Amino-6-(5'-phosphoribosylamino)uracil + Ammonia (R03459, EC 3.5.4.26). Catalysed by diaminohydroxyphosphoribosylaminopyrimidine deaminase / 5-amino-6-(5-phosphoribosylamino)uracil reductase: Rleg_1268.
(3) 5-Amino-6-(5'-phosphoribosylamino)uracil <=> 5-Amino-6-(5'-phospho-D-ribitylamino)uracil. 5-Amino-6-(5'-phospho-D-ribitylamino)uracil + NADP+ <=> 5-Amino-6-(5'-phosphoribosylamino)uracil + NADPH + H+ (R03458, EC 1.1.1.193). Catalysed by diaminohydroxyphosphoribosylaminopyrimidine deaminase / 5-amino-6-(5-phosphoribosylamino)uracil reductase: Rleg_1268.
(4) 5-Amino-6-(5'-phospho-D-ribitylamino)uracil <=> 5-Amino-6-(1-D-ribitylamino)uracil. Reaction R07280. No gene is listed for this step.
(5) New starting compound: D-Ribulose 5-phosphate <=> L-3,4-Dihydroxybutan-2-one 4-phosphate. D-Ribulose 5-phosphate <=> L-3,4-Dihydroxybutan-2-one 4-phosphate + Formate (R07281, EC 4.1.99.12). Catalysed by 3,4-dihydroxy 2-butanone 4-phosphate synthase: Rleg_2262; 3,4-dihydroxy 2-butanone 4-phosphate synthase / GTP cyclohydrolase II: Rleg_0626.
(6) 5-Amino-6-(1-D-ribitylamino)uracil + L-3,4-Dihydroxybutan-2-one 4-phosphate <=> 6,7-Dimethyl-8-(D-ribityl)lumazine. 5-Amino-6-(1-D-ribitylamino)uracil + L-3,4-Dihydroxybutan-2-one 4-phosphate <=> 6,7-Dimethyl-8-(D-ribityl)lumazine + 2 H2O + Orthophosphate (R04457, EC 2.5.1.78). Catalysed by 6,7-dimethyl-8-ribityllumazine synthase: Rleg_1279, Rleg_2686.
(7) 6,7-Dimethyl-8-(D-ribityl)lumazine <=> Riboflavin. 2 6,7-Dimethyl-8-(D-ribityl)lumazine <=> Riboflavin + 5-Amino-6-(1-D-ribitylamino)uracil (R00066, EC 2.5.1.9). Catalysed by riboflavin synthase: Rleg_1269.
(8) Riboflavin <=> FMN. ATP + Riboflavin <=> ADP + FMN (R00549, EC 2.7.1.26). Catalysed by riboflavin kinase / FMN adenylyltransferase: Rleg_0518.
(9) FMN <=> FAD. ATP + FMN <=> Diphosphate + FAD (R00161, EC 2.7.7.2). Catalysed by riboflavin kinase / FMN adenylyltransferase: Rleg_0518.

Heme biosynthesis, plants and bacteria, glutamate => heme (module M00121, partly present)
(1) L-Glutamate <=> L-Glutamyl-tRNA(Glu). tRNA(Glu) + L-Glutamate + ATP <=> L-Glutamyl-tRNA(Glu) + Diphosphate + AMP (R05578, EC 6.1.1.17). Catalysed by glutamyl-tRNA synthetase: Rleg_3717.
(2) L-Glutamyl-tRNA(Glu) <=> (S)-4-Amino-5-oxopentanoate. Reaction R04109. No gene is listed for this step.
(3) (S)-4-Amino-5-oxopentanoate <=> 5-Aminolevulinate. 5-Aminolevulinate <=> (S)-4-Amino-5-oxopentanoate (R02272, EC 5.4.3.8). Catalysed by glutamate-1-semialdehyde 2,1-aminomutase: Rleg_4011.
(4) 5-Aminolevulinate <=> Porphobilinogen. 2 5-Aminolevulinate <=> Porphobilinogen + 2 H2O (R00036, EC 4.2.1.24). Catalysed by porphobilinogen synthase: Rleg_1262.
(5) Porphobilinogen <=> Hydroxymethylbilane. 4 Porphobilinogen + H2O <=> Hydroxymethylbilane + 4 Ammonia (R00084, EC 2.5.1.61). Catalysed by hydroxymethylbilane synthase: Rleg_4020.
(6) Hydroxymethylbilane <=> Uroporphyrinogen III. Hydroxymethylbilane <=> Uroporphyrinogen III + H2O (R03165, EC 4.2.1.75). Catalysed by uroporphyrinogen-III synthase: Rleg_4021.
(7) Uroporphyrinogen III <=> Coproporphyrinogen III. Uroporphyrinogen III <=> Coproporphyrinogen III + 4 CO2 (R03197, EC 4.1.1.37). Catalysed by uroporphyrinogen decarboxylase: Rleg_4260.
(8) Coproporphyrinogen III <=> Protoporphyrinogen IX. Coproporphyrinogen III + Oxygen <=> Protoporphyrinogen IX + 2 CO2 + 2 H2O (R03220, EC 1.3.3.3). Catalysed by coproporphyrinogen III oxidase: Rleg_3050.
(9) Protoporphyrinogen IX => Protoporphyrin. Protoporphyrinogen IX + 3 Acceptor <=> Protoporphyrin + 3 Reduced acceptor (R12605, EC 1.3.99.-). Catalysed by protoporphyrinogen IX oxidase: Rleg_4259.
(10) Protoporphyrin <=> Heme. Protoporphyrin + Fe2+ <=> Heme + 2 H+ (R00310, EC 4.98.1.1). Catalysed by protoporphyrin/coproporphyrin ferrochelatase: Rleg_3606.

C5 isoprenoid biosynthesis, non-mevalonate pathway (module M00096, partly present)
(1) D-Glyceraldehyde 3-phosphate + Pyruvate <=> 1-Deoxy-D-xylulose 5-phosphate. Pyruvate + D-Glyceraldehyde 3-phosphate <=> 1-Deoxy-D-xylulose 5-phosphate + CO2 (R05636, EC 2.2.1.7). Catalysed by 1-deoxy-D-xylulose-5-phosphate synthase: Rleg_0607.
(2) 1-Deoxy-D-xylulose 5-phosphate <=> 2-C-Methyl-D-erythritol 4-phosphate. 2-C-Methyl-D-erythritol 4-phosphate + NADP+ <=> 1-Deoxy-D-xylulose 5-phosphate + NADPH + H+ (R05688, EC 1.1.1.267). Catalysed by 1-deoxy-D-xylulose-5-phosphate reductoisomerase: Rleg_3905.
(3) 2-C-Methyl-D-erythritol 4-phosphate <=> 4-(Cytidine 5'-diphospho)-2-C-methyl-D-erythritol. 2-C-Methyl-D-erythritol 4-phosphate + CTP <=> 4-(Cytidine 5'-diphospho)-2-C-methyl-D-erythritol + Diphosphate (R05633, EC 2.7.7.60). Catalysed by 2-C-methyl-D-erythritol 4-phosphate cytidylyltransferase / 2-C-methyl-D-erythritol 2,4-cyclodiphosphate synthase: Rleg_1809.
(4) 4-(Cytidine 5'-diphospho)-2-C-methyl-D-erythritol <=> 2-Phospho-4-(cytidine 5'-diphospho)-2-C-methyl-D-erythritol. 4-(Cytidine 5'-diphospho)-2-C-methyl-D-erythritol + ATP <=> 2-Phospho-4-(cytidine 5'-diphospho)-2-C-methyl-D-erythritol + ADP (R05634, EC 2.7.1.148). Catalysed by 4-diphosphocytidyl-2-C-methyl-D-erythritol kinase: Rleg_0565.
(5) 2-Phospho-4-(cytidine 5'-diphospho)-2-C-methyl-D-erythritol <=> 2-C-Methyl-D-erythritol 2,4-cyclodiphosphate. 2-Phospho-4-(cytidine 5'-diphospho)-2-C-methyl-D-erythritol <=> 2-C-Methyl-D-erythritol 2,4-cyclodiphosphate + CMP (R05637, EC 4.6.1.12). Catalysed by 2-C-methyl-D-erythritol 4-phosphate cytidylyltransferase / 2-C-methyl-D-erythritol 2,4-cyclodiphosphate synthase: Rleg_1809.
(6) 2-C-Methyl-D-erythritol 2,4-cyclodiphosphate <=> 1-Hydroxy-2-methyl-2-butenyl 4-diphosphate. 2-C-Methyl-D-erythritol 2,4-cyclodiphosphate + 2 Reduced ferredoxin <=> 1-Hydroxy-2-methyl-2-butenyl 4-diphosphate + H2O + 2 Oxidized ferredoxin (R08689, EC 1.17.7.1). Catalysed by (E)-4-hydroxy-3-methylbut-2-enyl-diphosphate synthase: Rleg_4159. Alternatively: 1-Hydroxy-2-methyl-2-butenyl 4-diphosphate + H2O + Oxidized flavodoxin <=> 2-C-Methyl-D-erythritol 2,4-cyclodiphosphate + Reduced flavodoxin (R10859, EC 1.17.7.3). Catalysed by (E)-4-hydroxy-3-methylbut-2-enyl-diphosphate synthase: Rleg_4159.
(7) 1-Hydroxy-2-methyl-2-butenyl 4-diphosphate <=> Isopentenyl diphosphate. 1-Hydroxy-2-methyl-2-butenyl 4-diphosphate + 2 Reduced ferredoxin + 2 H+ <=> Isopentenyl diphosphate + 2 Oxidized ferredoxin + H2O (R05884, EC 1.17.7.4). Catalysed by 4-hydroxy-3-methylbut-2-en-1-yl diphosphate reductase: Rleg_0651.
(8) Isopentenyl diphosphate <=> Dimethylallyl diphosphate. Reaction R01123. No gene is listed for this step.

Lysine biosynthesis, DAP aminotransferase pathway, aspartate => lysine (module M00527, partly present)
(1) L-Aspartate <=> 4-Phospho-L-aspartate. Reaction R00480 (Rleg_3818), as in step 1 of module M00018.
(2) 4-Phospho-L-aspartate <=> L-Aspartate 4-semialdehyde. Reaction R02291 (Rleg_4232), as in step 2 of module M00018.
(3) L-Aspartate 4-semialdehyde <=> (2S,4S)-4-Hydroxy-2,3,4,5-tetrahydrodipicolinate. L-Aspartate 4-semialdehyde + Pyruvate <=> (2S,4S)-4-Hydroxy-2,3,4,5-tetrahydrodipicolinate + H2O (R10147, EC 4.3.3.7). Catalysed by 4-hydroxy-tetrahydrodipicolinate synthase: Rleg_1142, Rleg_1468, Rleg_2793, Rleg_3161, Rleg_3957, Rleg_4685, Rleg_4773, Rleg_4834, Rleg_5174, Rleg_5196, Rleg_6272.
(4) (2S,4S)-4-Hydroxy-2,3,4,5-tetrahydrodipicolinate <=> 2,3,4,5-Tetrahydrodipicolinate. 2,3,4,5-Tetrahydrodipicolinate + NAD+ + H2O <=> (2S,4S)-4-Hydroxy-2,3,4,5-tetrahydrodipicolinate + NADH + H+ (R04198, EC 1.17.1.8). Catalysed by 4-hydroxy-tetrahydrodipicolinate reductase: Rleg_2555, Rleg_4441. Alternatively: 2,3,4,5-Tetrahydrodipicolinate + NADP+ + H2O <=> (2S,4S)-4-Hydroxy-2,3,4,5-tetrahydrodipicolinate + NADPH + H+ (R04199, EC 1.17.1.8). Catalysed by 4-hydroxy-tetrahydrodipicolinate reductase: Rleg_2555, Rleg_4441.
(5) 2,3,4,5-Tetrahydrodipicolinate <=> LL-2,6-Diaminoheptanedioate. Reaction R07613. No gene is listed for this step.
(6) LL-2,6-Diaminoheptanedioate <=> meso-2,6-Diaminoheptanedioate (R02735, EC 5.1.1.7). Catalysed by diaminopimelate epimerase: Rleg_4071.
(7) meso-2,6-Diaminoheptanedioate <=> L-Lysine. meso-2,6-Diaminoheptanedioate <=> L-Lysine + CO2 (R00451, EC 4.1.1.20). Catalysed by diaminopimelate decarboxylase: Rleg_3860.

Siroheme biosynthesis, glutamyl-tRNA => siroheme (module M00846, partly present)
(1) L-Glutamyl-tRNA(Glu) <=> (S)-4-Amino-5-oxopentanoate. Reaction R04109. No gene is listed for this step.
(2) (S)-4-Amino-5-oxopentanoate <=> 5-Aminolevulinate. Reaction R02272 (Rleg_4011), as in step 3 of module M00121.
(3) 5-Aminolevulinate <=> Porphobilinogen. Reaction R00036 (Rleg_1262), as in step 4 of module M00121.
(4) Porphobilinogen <=> Hydroxymethylbilane. Reaction R00084 (Rleg_4020), as in step 5 of module M00121.
(5) Hydroxymethylbilane <=> Uroporphyrinogen III. Reaction R03165 (Rleg_4021), as in step 6 of module M00121.
(6) Uroporphyrinogen III <=> Precorrin 2. 2 S-Adenosyl-L-methionine + Uroporphyrinogen III <=> 2 S-Adenosyl-L-homocysteine + Precorrin 2 (R03194, EC 2.1.1.107). Catalysed by uroporphyrin-III C-methyltransferase / precorrin-2 dehydrogenase / sirohydrochlorin ferrochelatase: Rleg_1823; uroporphyrin-III C-methyltransferase: Rleg_2366.
(7) Precorrin 2 <=> Sirohydrochlorin. Precorrin 2 + NAD+ <=> Sirohydrochlorin + NADH + H+ (R03947, EC 1.3.1.76). Catalysed by uroporphyrin-III C-methyltransferase / precorrin-2 dehydrogenase / sirohydrochlorin ferrochelatase: Rleg_1823.
(8) Sirohydrochlorin <=> Siroheme. Siroheme + 2 H+ <=> Fe2+ + Sirohydrochlorin (R02864, EC 4.99.1.4). Catalysed by uroporphyrin-III C-methyltransferase / precorrin-2 dehydrogenase / sirohydrochlorin ferrochelatase: Rleg_1823.

Ubiquinone biosynthesis, prokaryotes, chorismate (+ polyprenyl-PP) => ubiquinol (module M00117, partly present)
(1) Chorismate <=> 4-Hydroxybenzoate. Reaction R01302. No gene is listed for this step.
(2) 4-Hydroxybenzoate + all-trans-Polyprenyl diphosphate <=> 4-Hydroxy-3-polyprenylbenzoate. all-trans-Polyprenyl diphosphate + 4-Hydroxybenzoate <=> 4-Hydroxy-3-polyprenylbenzoate + Diphosphate (R05000, EC 2.5.1.39). Catalysed by 4-hydroxybenzoate polyprenyltransferase: Rleg_0588.
(3) 4-Hydroxy-3-polyprenylbenzoate <=> 2-Polyprenylphenol. 2-Polyprenylphenol + CO2 <=> 4-Hydroxy-3-polyprenylbenzoate (R04985, EC 4.1.1.98). Catalysed by flavin prenyltransferase: Rleg_3995.
(4) 2-Polyprenylphenol <=> 2-Polyprenyl-6-hydroxyphenol. Reaction R08768. No gene is listed for this step.
(5) 2-Polyprenyl-6-hydroxyphenol <=> 2-Polyprenyl-6-methoxyphenol. 2-Polyprenyl-6-hydroxyphenol + S-Adenosyl-L-methionine <=> 2-Polyprenyl-6-methoxyphenol + S-Adenosyl-L-homocysteine (R08769, EC 2.1.1.222). Catalysed by 2-polyprenyl-6-hydroxyphenyl methylase / 3-demethylubiquinone-9 3-methyltransferase: Rleg_3819.
(6) 2-Polyprenyl-6-methoxyphenol <=> 2-Methoxy-6-all-trans-polyprenyl-1,4-benzoquinol. 2-Polyprenyl-6-methoxyphenol + Oxygen <=> 2-Methoxy-6-all-trans-polyprenyl-1,4-benzoquinol + H2O (R12658, EC 1.14.13.-). Catalysed by 2-octaprenyl-6-methoxyphenol hydroxylase: Rleg_1827, Rleg_4096.
(7) 2-Methoxy-6-all-trans-polyprenyl-1,4-benzoquinol <=> 5-Methoxy-2-methyl-3-(all-trans-polyprenyl)benzene-1,4-diol. S-Adenosyl-L-methionine + 2-Methoxy-6-all-trans-polyprenyl-1,4-benzoquinol <=> S-Adenosyl-L-homocysteine + 5-Methoxy-2-methyl-3-(all-trans-polyprenyl)benzene-1,4-diol (R09737, EC 2.1.1.201). Catalysed by demethylmenaquinone methyltransferase / 2-methoxy-6-polyprenyl-1,4-benzoquinol methylase: Rleg_4638.
